# Tyrosine Biosynthesis (PW300280)

Organism: Clostridium clostridioforme CM201
Category: Metabolic
Propagated by homology from PW000806

## Summary
Tyrosine is one of the amino acid used in protein synthesis. The tyrosine biosynthesis pathways is connected with the chorismate biosynthesis pathway. Chorismate biosynthesis produce the chorismate, which can further be converted to prephenate by T-protein. Combined with cofactor, NAD, prephenate has been further converted to 4-Hydroxyphenylpyruvic acid by T-protein with generated NADH and carbon dioxide. Tyrosine aminotransferase catalyzes 4-Hydroxyphenylpyruvic acid to tyrosine, and also converts glutamic acid to oxoglutaric acid. Tyrosine will be further catalyzed into various molecules such as 2-iminoacetate, p-Cresol, 5'Deoxyadenosine and L-Methionine; or it will be exported from cell via the lysine exporter.